Valine, leucine and isoleucine biosynthesis in Gardnerella vaginalis
Subsystem of 2702.173 (emmamglass/bacterialvaginosis_interactions), a genome-scale metabolic model of Gardnerella vaginalis. It holds 3 reactions and 3 genes.
The model file names no subsystems; reactions are grouped by the subsystem or pathway that their identifiers have in BiGG, VMH, KEGG or MetaCyc, so a group may be only a fragment of its pathway.
Identifiers like gva:HMPREF0424_1311 are KEGG genes, often of other species, which seem to stand in for this genome's matching genes.

1. Valine--Pyruvate Aminotransferase (rxn29946_c), EC 2.6.1.66
   L-Valine + Pyruvate <=> 3-Methyl-2-oxobutanoate + L-Alanine  (cytosol)
   Genes: gva:HMPREF0424_1311 or gva:HMPREF0424_0819

2. Acetolactate Synthase (rxn27667_c), EC 2.2.1.6
   Pyruvate + H+ + 2-Oxobutyrate <=> CO2 + 2-Aceto-2-hydroxybutanoate  (cytosol)
   Genes: gva:HMPREF0424_1043

3. (S)-2-acetolactate pyruvate-lyase (carboxylating) (rxn30334_c), EC 2.2.1.6, 4.1.3.18
   2 Pyruvate + H+ => CO2 + (2S)-2-hydroxy-2-methyl-3-oxobutanoate  (cytosol)
   Genes: gva:HMPREF0424_1043